Metabolic pathways - Rhizobium etli bv. mimosae IE4771 (part 10 of 10)
KEGG pathway rei01100
Organism: Rhizobium etli bv. mimosae IE4771 (Prokaryotes > Bacteria > Alphaproteobacteria > Rhizobium)
Projected from a reference pathway through KEGG orthologs, so not all of it need apply to this organism.

Further reactions
(3R)-3-Hydroxyacyl-[acyl-carrier protein] <=> trans-2,3-Dehydroacyl-[acyl-carrier protein]. (3R)-3-Hydroxyacyl-[acyl-carrier protein] <=> trans-2,3-Dehydroacyl-[acyl-carrier protein] + H2O (R10208, EC 4.2.1.59). Catalysed by 3-hydroxyacyl-[acyl-carrier protein] dehydratase / trans-2-decenoyl-[acyl-carrier protein] isomerase: fabA; 3-hydroxyacyl-[acyl-carrier-protein] dehydratase: fabZ, IE4771_CH02613.
UDP-N-acetylmuramoyl-L-alanine <=> UDP-N-acetylmuramoyl-L-alanyl-D-glutamate. ATP + UDP-N-acetylmuramoyl-L-alanine + D-Glutamate <=> ADP + Orthophosphate + UDP-N-acetylmuramoyl-L-alanyl-D-glutamate (R02783, EC 6.3.2.9). Catalysed by UDP-N-acetylmuramoylalanine--D-glutamate ligase: murD (IE4771_CH03112).
UDP-N-acetylmuramoyl-L-alanyl-gamma-D-glutamyl-L-lysine <=> UDPMurNAc(oyl-L-Ala-D-gamma-Glu-L-Lys-D-Ala-D-Ala). ATP + UDP-N-acetylmuramoyl-L-alanyl-gamma-D-glutamyl-L-lysine + D-Alanyl-D-alanine <=> ADP + Orthophosphate + UDPMurNAc(oyl-L-Ala-D-gamma-Glu-L-Lys-D-Ala-D-Ala) (R04573, EC 6.3.2.10). Catalysed by UDP-N-acetylmuramoyl-tripeptide--D-alanyl-D-alanine ligase: murF.
UDPMurNAc(oyl-L-Ala-D-gamma-Glu-L-Lys-D-Ala-D-Ala) <=> MurAc(oyl-L-Ala-D-gamma-Glu-L-Lys-D-Ala-D-Ala)-diphospho-undecaprenol. UDPMurNAc(oyl-L-Ala-D-gamma-Glu-L-Lys-D-Ala-D-Ala) + di-trans,poly-cis-Undecaprenyl phosphate <=> UMP + MurAc(oyl-L-Ala-D-gamma-Glu-L-Lys-D-Ala-D-Ala)-diphospho-undecaprenol (R05629, EC 2.7.8.13). Catalysed by phospho-N-acetylmuramoyl-pentapeptide-transferase: mraY.
MurAc(oyl-L-Ala-D-gamma-Glu-L-Lys-D-Ala-D-Ala)-diphospho-undecaprenol <=> Undecaprenyl-diphospho-N-acetylmuramoyl-(N-acetylglucosamine)-L-alanyl-gamma-D-glutamyl-L-lysyl-D-alanyl-D-alanine. MurAc(oyl-L-Ala-D-gamma-Glu-L-Lys-D-Ala-D-Ala)-diphospho-undecaprenol + UDP-N-acetyl-alpha-D-glucosamine <=> Undecaprenyl-diphospho-N-acetylmuramoyl-(N-acetylglucosamine)-L-alanyl-gamma-D-glutamyl-L-lysyl-D-alanyl-D-alanine + UDP (R05662, EC 2.4.1.227). Catalysed by UDP-N-acetylglucosamine--N-acetylmuramyl-(pentapeptide) pyrophosphoryl-undecaprenol N-acetylglucosamine transferase: murG.
XTP <=> Xanthosine 5'-phosphate. XTP + H2O <=> Xanthosine 5'-phosphate + Diphosphate (R02720, EC 3.6.1.66). Catalysed by XTP/dITP diphosphohydrolase: IE4771_CH00398.
5-Hydroxyindoleacetaldehyde <=> Serotonin. Serotonin + H2O + Oxygen <=> 5-Hydroxyindoleacetaldehyde + Ammonia + Hydrogen peroxide (R02908, EC 1.4.3.4). Catalysed by monoamine oxidase: IE4771_PC00377.
Pantetheine <=> Pantetheine 4'-phosphate. ATP + Pantetheine <=> ADP + Pantetheine 4'-phosphate (R02971, EC 2.7.1.33). Catalysed by type I pantothenate kinase: coaA.
UDP-N-acetylmuramoyl-L-alanine <=> UDP-N-acetylmuramate. ATP + UDP-N-acetylmuramate + L-Alanine <=> ADP + Orthophosphate + UDP-N-acetylmuramoyl-L-alanine (R03193, EC 6.3.2.8). Catalysed by UDP-N-acetylmuramate--alanine ligase: murC (IE4771_CH03109).
4-Trimethylammoniobutanal <=> 4-Trimethylammoniobutanoate. 4-Trimethylammoniobutanal + NAD+ + H2O <=> 4-Trimethylammoniobutanoate + NADH + H+ (R03283, EC 1.2.1.3). Catalysed by aldehyde dehydrogenase (NAD+): IE4771_PD00350, IE4771_PD00611.
2-Carboxy-2,5-dihydro-5-oxofuran-2-acetate <=> 3-Carboxy-cis,cis-muconate (R03307, EC 5.5.1.2). Catalysed by 3-carboxy-cis,cis-muconate cycloisomerase: pcaB (IE4771_PC00056).
3-Carboxy-cis,cis-muconate <=> 3,4-Dihydroxybenzoate. 3,4-Dihydroxybenzoate + Oxygen <=> 3-Carboxy-cis,cis-muconate (R01631, EC 1.13.11.3). Catalysed by protocatechuate 3,4-dioxygenase, alpha subunit: pcaG (IE4771_PC00058); protocatechuate 3,4-dioxygenase, beta subunit: pcaH (IE4771_PC00059).
L-Hydroxylysine <=> 5-Phosphooxy-L-lysine. GTP + L-Hydroxylysine <=> GDP + 5-Phosphooxy-L-lysine (R03378, EC 2.7.1.81). Catalysed by hydroxylysine kinase: IE4771_PD00602.
2-Carboxy-2,5-dihydro-5-oxofuran-2-acetate <=> 2-Oxo-2,3-dihydrofuran-5-acetate. 2-Carboxy-2,5-dihydro-5-oxofuran-2-acetate <=> 2-Oxo-2,3-dihydrofuran-5-acetate + CO2 (R03470, EC 4.1.1.44). Catalysed by 4-carboxymuconolactone decarboxylase: IE4771_PA00123, pcaC-1 (IE4771_PA00158), IE4771_PB00248, pcaC-2 (IE4771_PC00060), IE4771_PD00158.
2',3'-Cyclic AMP <=> 3'-AMP. 2',3'-Cyclic AMP + H2O <=> 3'-AMP (R03537, EC 3.1.4.16). Catalysed by 2',3'-cyclic-nucleotide 2'-phosphodiesterase / 3'-nucleotidase: cpdB (IE4771_CH01848); 2',3'-cyclic-nucleotide 2'-phosphodiesterase: IE4771_CH03762.
3'-AMP <=> Adenosine. 3'-AMP + H2O <=> Adenosine + Orthophosphate (R01562, EC 3.1.3.6). Catalysed by 2',3'-cyclic-nucleotide 2'-phosphodiesterase / 3'-nucleotidase: cpdB; 5'/3'-nucleotidase: surE.
2',3'-Cyclic UMP <=> 3'-UMP. 2',3'-Cyclic UMP + H2O <=> 3'-UMP (R03538, EC 3.1.4.16). Catalysed by 2',3'-cyclic-nucleotide 2'-phosphodiesterase / 3'-nucleotidase: cpdB; 2',3'-cyclic-nucleotide 2'-phosphodiesterase: IE4771_CH03762.
3'-UMP <=> Uridine. 3'-UMP + H2O <=> Uridine + Orthophosphate (R01877, EC 3.1.3.6). Catalysed by 2',3'-cyclic-nucleotide 2'-phosphodiesterase / 3'-nucleotidase: cpdB; 5'/3'-nucleotidase: surE.
Carbamate <=> Carbamoyl phosphate. ATP + Carbamate <=> ADP + Carbamoyl phosphate (R01395, EC 6.3.5.5). Catalysed by carbamoyl-phosphate synthase large subunit: carB; carbamoyl-phosphate synthase small subunit: carA.
L-Selenocysteine <=> L-Alanine + Hydrogen selenide. L-Selenocysteine + Reduced acceptor <=> Hydrogen selenide + L-Alanine + Acceptor (R03599, EC 4.4.1.16). Catalysed by cysteine desulfurase / selenocysteine lyase: csd (IE4771_CH02389).
2-Dehydro-3-deoxy-L-fuconate <=> L-Fuconate. L-Fuconate <=> 2-Dehydro-3-deoxy-L-fuconate + H2O (R03688, EC 4.2.1.68). Catalysed by L-fuconate dehydratase: IE4771_PC00401.
Aminoacetone <=> Methylglyoxal. Aminoacetone + H2O + Oxygen <=> Methylglyoxal + Ammonia + Hydrogen peroxide (R02529, EC 1.4.3.4). Catalysed by monoamine oxidase: IE4771_PC00377.
Phylloquinone <=> Phylloquinol. Phylloquinone + NADH + H+ <=> Phylloquinol + NAD+ (R03816, EC 1.6.5.2). Catalysed by NAD(P)H dehydrogenase (quinone): IE4771_CH00301; NAD(P)H dehydrogenase (quinone): IE4771_CH01101, IE4771_CH02934.
Glutaminyl-tRNA <=> L-Glutamyl-tRNA(Gln). Glutaminyl-tRNA + L-Glutamate + Orthophosphate + ADP <=> L-Glutamyl-tRNA(Gln) + L-Glutamine + ATP + H2O (R03905, EC 6.3.5.7). Catalysed by aspartyl-tRNA(Asn)/glutamyl-tRNA(Gln) amidotransferase subunit A: IE4771_CH00240, gatA (IE4771_CH01966), IE4771_PC00257; aspartyl-tRNA(Asn)/glutamyl-tRNA(Gln) amidotransferase subunit B: gatB (IE4771_CH01973); aspartyl-tRNA(Asn)/glutamyl-tRNA(Gln) amidotransferase subunit C: gatC (IE4771_CH01965).
2',3'-Cyclic CMP <=> 3'-CMP. 2',3'-Cyclic CMP + H2O <=> 3'-CMP (R03929, EC 3.1.4.16). Catalysed by 2',3'-cyclic-nucleotide 2'-phosphodiesterase / 3'-nucleotidase: cpdB; 2',3'-cyclic-nucleotide 2'-phosphodiesterase: IE4771_CH03762.
3'-CMP <=> Cytidine. 3'-CMP + H2O <=> Cytidine + Orthophosphate (R02370, EC 3.1.3.6). Catalysed by 2',3'-cyclic-nucleotide 2'-phosphodiesterase / 3'-nucleotidase: cpdB; 5'/3'-nucleotidase: surE.
3-Hydroxyisovaleryl-CoA <=> 3-Methylcrotonyl-CoA. 3-Hydroxyisovaleryl-CoA <=> 3-Methylcrotonyl-CoA + H2O (R04137, EC 4.2.1.17). Catalysed by enoyl-CoA hydratase: fadB; 3-hydroxyacyl-CoA dehydrogenase / enoyl-CoA hydratase / 3-hydroxybutyryl-CoA epimerase: fadJ.
Globoside <=> alpha-D-Galactosyl-(1->4)-beta-D-galactosyl-(1->4)-beta-D-glucosyl-(1<->1)-ceramide. alpha-D-Galactosyl-(1->4)-beta-D-galactosyl-(1->4)-beta-D-glucosyl-(1<->1)-ceramide + N-Acetyl-D-galactosamine <=> Globoside + H2O (R04184, EC 3.2.1.52). Catalysed by hexosaminidase: IE4771_PC00368.
alpha-D-Galactosyl-(1->4)-beta-D-galactosyl-(1->4)-beta-D-glucosyl-(1<->1)-ceramide <=> Lactosylceramide. alpha-D-Galactosyl-(1->4)-beta-D-galactosyl-(1->4)-beta-D-glucosyl-(1<->1)-ceramide + H2O <=> D-Galactose + Lactosylceramide (R03618, EC 3.2.1.22). Catalysed by alpha-galactosidase: melA-1, melA-2.
(2S,3S)-3-Hydroxy-2-methylbutanoyl-CoA <=> 2-Methylacetoacetyl-CoA. (2S,3S)-3-Hydroxy-2-methylbutanoyl-CoA + NAD+ <=> 2-Methylacetoacetyl-CoA + NADH + H+ (R04203, EC 1.1.1.35). Catalysed by 3-hydroxyacyl-CoA dehydrogenase / enoyl-CoA hydratase / 3-hydroxybutyryl-CoA epimerase: fadJ.
(2S,3S)-3-Hydroxy-2-methylbutanoyl-CoA <=> 2-Methylbut-2-enoyl-CoA. (2S,3S)-3-Hydroxy-2-methylbutanoyl-CoA <=> 2-Methylbut-2-enoyl-CoA + H2O (R04204, EC 4.2.1.17). Catalysed by enoyl-CoA hydratase: fadB; 3-hydroxyacyl-CoA dehydrogenase / enoyl-CoA hydratase / 3-hydroxybutyryl-CoA epimerase: fadJ.
2-Methylbut-2-enoyl-CoA <=> (S)-2-Methylbutanoyl-CoA. (S)-2-Methylbutanoyl-CoA + Acceptor <=> 2-Methylbut-2-enoyl-CoA + Reduced acceptor (R03172, EC 1.3.8.1, 1.3.8.7). Catalysed by butyryl-CoA dehydrogenase: IE4771_PE00069; acyl-CoA dehydrogenase: IE4771_CH04379, IE4771_PE00577.
(1E)-4-Oxobut-1-ene-1,2,4-tricarboxylate <=> (1E,3E)-4-Hydroxybuta-1,3-diene-1,2,4-tricarboxylate (R07839, EC 5.3.2.8). Catalysed by 4-oxalomesaconate tautomerase: IE4771_PB00100.
4-Hydroxyphenylethanol <=> 4-Hydroxyphenylacetaldehyde. 4-Hydroxyphenylethanol + NAD+ <=> 4-Hydroxyphenylacetaldehyde + NADH + H+ (R04304, EC 1.1.1.90). Catalysed by aryl-alcohol dehydrogenase: IE4771_PA00070, IE4771_PA00133, IE4771_PA00138.
O-1-Alk-1-enyl-2-acyl-sn-glycero-3-phosphoethanolamine <=> 2-Acyl-1-(1-alkenyl)-sn-glycero-3-phosphate. O-1-Alk-1-enyl-2-acyl-sn-glycero-3-phosphoethanolamine + H2O <=> 2-Acyl-1-(1-alkenyl)-sn-glycero-3-phosphate + Ethanolamine (R07385, EC 3.1.4.4). Catalysed by phospholipase D1/2: IE4771_PD00250.
4-Carboxy-4-hydroxy-2-oxoadipate <=> (1E)-4-Oxobut-1-ene-1,2,4-tricarboxylate. 4-Carboxy-4-hydroxy-2-oxoadipate <=> (1E)-4-Oxobut-1-ene-1,2,4-tricarboxylate + H2O (R04478, EC 4.2.1.83). Catalysed by 4-oxalomesaconate hydratase: IE4771_PB00097.
N-Acetyl-D-galactosaminyl-(N-acetylneuraminyl)-D-galactosyl-D-glucosylceramide <=> GM3. N-Acetyl-D-galactosaminyl-(N-acetylneuraminyl)-D-galactosyl-D-glucosylceramide + H2O <=> GM3 + N-Acetyl-D-galactosamine (R04586, EC 3.2.1.52). Catalysed by hexosaminidase: IE4771_PC00368.
Phenylpropanoate <=> cis-3-(Carboxy-ethyl)-3,5-cyclo-hexadiene-1,2-diol. Phenylpropanoate + Oxygen + NADH + H+ <=> cis-3-(Carboxy-ethyl)-3,5-cyclo-hexadiene-1,2-diol + NAD+ (R06782, EC 1.14.12.19). Catalysed by 3-phenylpropionate/trans-cinnamate dioxygenase ferredoxin reductase component: IE4771_CH01435, IE4771_CH02788, IE4771_PC00416, IE4771_PD00149; 3-phenylpropionate/trans-cinnamate dioxygenase ferredoxin component: IE4771_CH02786, IE4771_PC00417.
5-Hydroxyindoleacetaldehyde <=> 5-Hydroxyindoleacetate. 5-Hydroxyindoleacetaldehyde + NAD+ + H2O <=> 5-Hydroxyindoleacetate + H+ + NADH (R04903, EC 1.2.1.3). Catalysed by aldehyde dehydrogenase (NAD+): IE4771_PD00350, IE4771_PD00611.
5-Hydroxykynurenamine <=> 4,6-Dihydroxyquinoline. 5-Hydroxykynurenamine + H2O + Oxygen <=> 4,6-Dihydroxyquinoline + Ammonia + Hydrogen peroxide + H2O (R04908, EC 1.4.3.4). Catalysed by monoamine oxidase: IE4771_PC00377.
L-Selenocystathionine <=> Selenohomocysteine. L-Selenocystathionine + H2O <=> Selenohomocysteine + Ammonia + Pyruvate (R04941, EC 4.4.1.13). Catalysed by cysteine-S-conjugate beta-lyase: metC; cysteine-S-conjugate beta-lyase: IE4771_CH02090.
Selenohomocysteine <=> L-Selenomethionine. Selenohomocysteine + 5-Methyltetrahydropteroyltri-L-glutamate <=> L-Selenomethionine + Tetrahydropteroyltri-L-glutamate (R09365, EC 2.1.1.13). Catalysed by 5-methyltetrahydrofolate--homocysteine methyltransferase: metH.
L-Selenomethionine <=> Methaneselenol. L-Selenomethionine + H2O <=> Methaneselenol + Ammonia + 2-Oxobutanoate (R04770, EC 4.4.1.11). Catalysed by methionine-gamma-lyase: mdeA.
L-Selenomethionine <=> Selenomethionyl-tRNA(Met). ATP + L-Selenomethionine + tRNA(Met) <=> AMP + Diphosphate + Selenomethionyl-tRNA(Met) (R04773, EC 6.1.1.10). Catalysed by methionyl-tRNA synthetase: metG-1 (IE4771_CH00970), metG-2 (IE4771_CH02257).
GA2 <=> Lactosylceramide. GA2 + H2O <=> Lactosylceramide + N-Acetyl-D-galactosamine (R03492, EC 3.2.1.52). Catalysed by hexosaminidase: IE4771_PC00368.
2',3'-Cyclic GMP <=> Guanosine 3'-phosphate. 2',3'-Cyclic GMP + H2O <=> Guanosine 3'-phosphate (R05135, EC 3.1.4.16). Catalysed by 2',3'-cyclic-nucleotide 2'-phosphodiesterase / 3'-nucleotidase: cpdB; 2',3'-cyclic-nucleotide 2'-phosphodiesterase: IE4771_CH03762.
Guanosine 3'-phosphate <=> Guanosine. Guanosine 3'-phosphate + H2O <=> Guanosine + Orthophosphate (R02148, EC 3.1.3.6). Catalysed by 2',3'-cyclic-nucleotide 2'-phosphodiesterase / 3'-nucleotidase: cpdB; 5'/3'-nucleotidase: surE.
trans-3-Chloroacrylic acid <=> trans-3-Chloroallyl aldehyde. trans-3-Chloroallyl aldehyde + H2O <=> trans-3-Chloroacrylic acid + 2 H+ (R05237, EC 1.2.1.3). Catalysed by aldehyde dehydrogenase (NAD+): IE4771_PD00350, IE4771_PD00611.
trans-3-Chloroallyl aldehyde <=> trans-3-Chloro-2-propene-1-ol. trans-3-Chloro-2-propene-1-ol + NAD+ <=> trans-3-Chloroallyl aldehyde + NADH + H+ (R05233, EC 1.1.1.1). Catalysed by alcohol dehydrogenase: IE4771_CH01262, adhA; S-(hydroxymethyl)glutathione dehydrogenase / alcohol dehydrogenase: adhI-1, adhI-2.
cis-3-Chloroacrylic acid <=> cis-3-Chloroallyl aldehyde. cis-3-Chloroallyl aldehyde + H2O <=> cis-3-Chloroacrylic acid + 2 H+ (R05238, EC 1.2.1.3). Catalysed by aldehyde dehydrogenase (NAD+): IE4771_PD00350, IE4771_PD00611.
cis-3-Chloroallyl aldehyde <=> cis-3-Chloro-2-propene-1-ol. cis-3-Chloro-2-propene-1-ol + NAD+ <=> cis-3-Chloroallyl aldehyde + NADH + H+ (R05234, EC 1.1.1.1). Catalysed by alcohol dehydrogenase: IE4771_CH01262, adhA; S-(hydroxymethyl)glutathione dehydrogenase / alcohol dehydrogenase: adhI-1, adhI-2.
Chloroacetic acid <=> Chloroacetaldehyde. Chloroacetaldehyde + NAD+ + H2O <=> Chloroacetic acid + NADH + H+ (R05286, EC 1.2.1.3). Catalysed by aldehyde dehydrogenase (NAD+): IE4771_PD00350, IE4771_PD00611.
Chloroacetic acid <=> Glycolate. Chloroacetic acid + H2O <=> Glycolate + Hydrochloric acid (R05287, EC 3.8.1.2, 3.8.1.3). Catalysed by 2-haloacid dehalogenase: IE4771_CH01043, IE4771_PA00077, IE4771_PD00354, IE4771_PD00597, IE4771_PD00601; haloacetate dehalogenase: IE4771_PD00270.
2-Chloromaleylacetate <=> 2-Maleylacetate. 2-Chloromaleylacetate + NADH <=> 2-Maleylacetate + NAD+ + Cl- (R05355, EC 1.3.1.32). Catalysed by maleylacetate reductase: IE4771_PD00119.
cis-2-Chloro-4-carboxymethylenebut-2-en-1,4-olide <=> 2-Chloromaleylacetate. cis-2-Chloro-4-carboxymethylenebut-2-en-1,4-olide + H2O <=> 2-Chloromaleylacetate (R05511, EC 3.1.1.45). Catalysed by carboxymethylenebutenolidase: IE4771_PC00337.
4-Chlorocatechol <=> 5-Chloro-2-hydroxymuconic semialdehyde. 4-Chlorocatechol + Oxygen <=> 5-Chloro-2-hydroxymuconic semialdehyde (R05406, EC 1.13.11.2). Catalysed by catechol 2,3-dioxygenase: IE4771_CH02345, IE4771_PD00154; catechol 2,3-dioxygenase: IE4771_CH01305.
Hydroxyatrazine <=> N-Isopropylammelide. Hydroxyatrazine + H2O <=> N-Isopropylammelide + Ethylamine (R05559, EC 3.5.4.43). Catalysed by hydroxydechloroatrazine ethylaminohydrolase: atzB (IE4771_PE00321).
Biuret <=> Urea-1-carboxylate. Biuret + H2O <=> Urea-1-carboxylate + Ammonia (R05563, EC 3.5.1.84). Catalysed by biuret amidohydrolase: IE4771_CH02798, IE4771_CH03733, IE4771_CH03735.
Cobalt-precorrin 3 <=> Cobalt-precorrin 4. Cobalt-precorrin 3 + S-Adenosyl-L-methionine <=> Cobalt-precorrin 4 + S-Adenosyl-L-homocysteine (R05809, EC 2.1.1.131). Catalysed by precorrin-3B C17-methyltransferase / cobalt-factor III methyltransferase: cobJ.
L-Allothreonine <=> Glycine. L-Allothreonine <=> Glycine + Acetaldehyde (R06171, EC 4.1.2.48). Catalysed by threonine aldolase: ltaE-1, ltaE-2.
(R,R)-Tartaric acid <=> 2-Hydroxy-3-oxosuccinate. (R,R)-Tartaric acid + NAD+ <=> 2-Hydroxy-3-oxosuccinate + NADH + H+ (R06180, EC 1.1.1.93). Catalysed by tartrate dehydrogenase/decarboxylase / D-malate dehydrogenase: ttuC-1, ttuC-2.
4'-Hydroxyacetophenone <=> 4-Hydroxyphenyl acetate. 4'-Hydroxyacetophenone + NADPH + H+ + Oxygen <=> 4-Hydroxyphenyl acetate + NADP+ + H2O (R06892, EC 1.14.13.84). Catalysed by 4-hydroxyacetophenone monooxygenase: IE4771_PB00135.
4-Fluorocatechol <=> 3-Fluoro-cis,cis-muconate. 4-Fluorocatechol + Oxygen <=> 3-Fluoro-cis,cis-muconate (R08115, EC 1.13.11.1). Catalysed by catechol 1,2-dioxygenase: IE4771_CH02024.
4-Fluoromuconolactone <=> 2-Maleylacetate. 4-Fluoromuconolactone + H2O <=> 2-Maleylacetate + Hydrofluoric acid (R08121, EC 3.1.1.45). Catalysed by carboxymethylenebutenolidase: IE4771_PC00337.
FADH2 <=> FAD. FADH2 + NAD+ <=> FAD + NADH + H+ (R09748, EC 1.5.1.36). Catalysed by flavin-dependent trigonelline monooxygenase, reductase component: IE4771_PE00026.
1D-chiro-Inositol <=> 1-Keto-D-chiro-inositol. 1D-chiro-Inositol + NAD+ <=> 1-Keto-D-chiro-inositol + NADH + H+ (R09951, EC 1.1.1.369). Catalysed by myo-inositol 2-dehydrogenase / D-chiro-inositol 1-dehydrogenase: idhA-1, idhA-2, iolG.
1-Keto-D-chiro-inositol <=> 2,4,6/3,5-Pentahydroxycyclohexanone (R09952, EC 5.3.99.11). Catalysed by 2-keto-myo-inositol isomerase: IE4771_PC00420.
Linamarin <=> Acetone cyanohydrin. Linamarin + H2O <=> Acetone cyanohydrin + beta-D-Glucose (R10040, EC 3.2.1.21). Catalysed by beta-glucosidase: bglS-1, bglS-2; beta-glucosidase: IE4771_CH03966.
Biotin sulfoxide <=> Biotin. Biotin sulfoxide + NADPH + H+ <=> Biotin + NADP+ + H2O (R10127, EC 1.-.-.-). Catalysed by biotin/methionine sulfoxide reductase: IE4771_PE00160.
2-Furoyl-CoA <=> S-(5-Hydroxy-2-furoyl)-CoA. 2-Furoyl-CoA + Acceptor + H2O <=> S-(5-Hydroxy-2-furoyl)-CoA + Reduced acceptor (R02987, EC 1.3.99.8). Catalysed by 2-furoyl-CoA dehydrogenase FAD binding subunit: IE4771_PA00054.
2-Dehydro-3-deoxy-L-fuconate <=> 2,4-Diketo-3-deoxy-L-fuconate. 2-Dehydro-3-deoxy-L-fuconate + NAD+ <=> 2,4-Diketo-3-deoxy-L-fuconate + NADH + H+ (R10690, EC 1.1.1.434). Catalysed by 2-dehydro-3-deoxy-L-fuconate 4-dehydrogenase: IE4771_PC00402.
(S)-2-Aminobutanoate <=> 2-Oxobutanoate. (S)-2-Aminobutanoate + 2-Oxoglutarate <=> 2-Oxobutanoate + L-Glutamate (R10991, EC 2.6.1.42). Catalysed by branched-chain amino acid aminotransferase: IE4771_CH01263, ilvE.
(S)-2-Aminobutanoate <=> gamma-L-Glutamyl-L-2-aminobutyrate. ATP + L-Glutamate + (S)-2-Aminobutanoate <=> ADP + Orthophosphate + gamma-L-Glutamyl-L-2-aminobutyrate (R10993, EC 6.3.2.2). Catalysed by glutamate---cysteine ligase: gsh.
gamma-L-Glutamyl-L-2-aminobutyrate <=> Ophthalmate. ATP + gamma-L-Glutamyl-L-2-aminobutyrate + Glycine <=> ADP + Orthophosphate + Ophthalmate (R10994, EC 6.3.2.3). Catalysed by glutathione synthase: gshB.
Triacylated phosphatidyl-myo-inositol tetramannoside <=> Triacylated phosphatidyl-myo-inositol pentamannoside. beta-D-Mannosylphosphodecaprenol + Triacylated phosphatidyl-myo-inositol tetramannoside <=> Decaprenol phosphate + Triacylated phosphatidyl-myo-inositol pentamannoside (R11997, EC 2.4.1.-). Catalysed by alpha-1,2-mannosyltransferase: IE4771_PD00642.
H. pylori KDO2-lipid IVA <=> Stearoyl-KDO2-lipid IVA. Octadecanoyl-[acyl-carrier protein] + H. pylori KDO2-lipid IVA <=> Stearoyl-KDO2-lipid IVA + Acyl-carrier protein (R12193, EC 2.3.1.-). Catalysed by Kdo2-lipid IVA lauroyltransferase/acyltransferase: IE4771_CH02609.
Acyl-[acyl-carrier protein] <=> Acyl phosphate. Acyl-[acyl-carrier protein] + Orthophosphate <=> Acyl phosphate + Acyl-carrier protein (R12240, EC 2.3.1.274). Catalysed by phosphate acyltransferase: plsX (IE4771_CH01583).
Daidzin <=> Daidzein. Daidzin + H2O <=> Daidzein + beta-D-Glucose (R13051, EC 3.2.1.21). Catalysed by beta-glucosidase: bglS-1, bglS-2; beta-glucosidase: IE4771_CH03966.
Acyl-[acyl-carrier protein] + Malonyl-[acyl-carrier protein] <=> 3-Oxoacyl-[acyl-carrier protein] + CO2 + Acyl-carrier protein (R02768, EC 2.3.1.179, 2.3.1.41). Catalysed by 3-oxoacyl-[acyl-carrier-protein] synthase I: fabB, IE4771_PD00632; 3-oxoacyl-[acyl-carrier-protein] synthase II: fabF-1, fabF-2, fabF-3, IE4771_CH02612.
Magnesium protoporphyrin monomethyl ester + S-Adenosyl-L-methionine + H2O <=> 13(1)-Hydroxy-magnesium-protoporphyrin IX 13-monomethyl ester + 5'-Deoxyadenosine + L-Methionine (R06268, EC 1.21.98.3). Catalysed by anaerobic magnesium-protoporphyrin IX monomethyl ester cyclase: bchE (IE4771_CH00463).
13(1)-Hydroxy-magnesium-protoporphyrin IX 13-monomethyl ester + S-Adenosyl-L-methionine <=> 13(1)-Oxo-magnesium-protoporphyrin IX 13-monomethyl ester + 5'-Deoxyadenosine + L-Methionine (R06269, EC 1.21.98.3). Catalysed by anaerobic magnesium-protoporphyrin IX monomethyl ester cyclase: bchE.
13(1)-Oxo-magnesium-protoporphyrin IX 13-monomethyl ester + S-Adenosyl-L-methionine <=> Divinylprotochlorophyllide + 5'-Deoxyadenosine + L-Methionine (R06270, EC 1.21.98.3). Catalysed by anaerobic magnesium-protoporphyrin IX monomethyl ester cyclase: bchE.

Other genes on the map
fixN (IE4771_PB00141): cbb3-type cytochrome-c oxidase subunit FixN [K00404; EC 7.1.1.9]
fixO (IE4771_PB00142): cbb3-type cytochrome-c oxidase subunit FixO [K00405]
fixP (IE4771_PB00144): cbb3-type cytochrome-c oxidase subunit FixP [K00406]
fixQ (IE4771_PB00143): cbb3-type cytochrome-c oxidase subunit FixQ [K00407]
petA (IE4771_CH03295): ubiquinol--cytochrome-c reductase iron-sulfur subunit [K00411; EC 7.1.1.8]
petB (IE4771_CH03294): cytochrome b [K00412]
petC (IE4771_CH03293): cytochrome c1 [K00413]
IE4771_PE00513: Cyd operon protein YbgT-like protein [K00424; EC 7.1.1.7]
atpB (IE4771_CH00904): ATP synthase subunit A [K02108]
atpF1 (IE4771_CH00906): ATP synthase subunit b/b' [K02109]
atpF (IE4771_CH00907): ATP synthase subunit B [K02109]
atpE (IE4771_CH00905): ATP synthase subunit C [K02110]
atpA (IE4771_CH04197): ATP synthase subunit alpha [K02111; EC 7.1.2.2, 7.2.2.1]
atpD (IE4771_CH04195): ATP synthase subunit beta [K02112; EC 7.1.2.2, 7.2.2.1]
atpH (IE4771_CH04198): ATP synthase subunit delta [K02113]
atpC (IE4771_CH04193): ATP synthase subunit epsilon [K02114]
atpG (IE4771_CH04196): ATP synthase subunit gamma [K02115]
ctaG (IE4771_CH01004): cytochrome-c oxidase assembly protein CtaG [K02258]
ctaD (IE4771_CH01002): cytochrome-c oxidase subunit 1 [K02274; EC 7.1.1.9]
coxN (IE4771_CH02760): cytochrome-c oxidase subunit 1 [K02274; EC 7.1.1.9]
ctaC (IE4771_CH01001): cytochrome-c oxidase subunit 2 [K02275; EC 7.1.1.9]
coxM (IE4771_CH02761): cytochrome-c oxidase subunit 2 [K02275; EC 7.1.1.9]
ctaE (IE4771_CH01005): cytochrome-c oxidase subunit 3 [K02276; EC 7.1.1.9]
IE4771_CH02758: cytochrome-c oxidase subunit 3 protein [K02276; EC 7.1.1.9]
IE4771_CH02759: cytochrome-c oxidase subunit 3 protein [K02276; EC 7.1.1.9]
IE4771_CH02757: cytochrome-c oxidase subunit 4 protein [K02277; EC 7.1.1.9]
cyoC (IE4771_PC00027): cytochrome o ubiquinol oxidase subunit 3 [K02299]
cyoD (IE4771_PC00026): cytochrome o ubiquinol oxidase subunit 4 [K02300]
fucU (IE4771_CH00504): L-fucose mutarotase [K02431; EC 5.1.3.29]
IE4771_CH00537: L-fucose mutarotase protein [K02431; EC 5.1.3.29]
IE4771_PE00559: L-fucose mutarotase protein [K02431; EC 5.1.3.29]
IE4771_CH00825: O-antigen ligase-related protein [K02847; EC 2.4.99.26]
IE4771_PE00329: O-antigen ligase-related protein [K02847; EC 2.4.99.26]
IE4771_CH03116: cell division FtsI/penicillin-binding protein [K03587; EC 3.4.16.4]
mtgA (IE4771_CH04348): monofunctional biosynthetic peptidoglycan transglycosylase [K03814; EC 2.4.99.28]
IE4771_CH02924: FAD dependent pyridine nucleotide-disulfide oxidoreductase protein [K03885; EC 1.6.5.9]
IE4771_PA00140: FAD dependent pyridine nucleotide-disulfide oxidoreductase protein [K03885; EC 1.6.5.9]
IE4771_CH00163: penicillin binding protein 1A [K05366; EC 2.4.99.28, 3.4.16.4]
IE4771_CH01186: penicillin binding protein 1A [K05366; EC 2.4.99.28, 3.4.16.4]
IE4771_CH01346: penicillin binding protein 1A [K05366; EC 2.4.99.28, 3.4.16.4]
mrcA (IE4771_CH01704): penicillin-binding protein 1A [K05366; EC 2.4.99.28, 3.4.16.4]
IE4771_PC00010: penicillin-binding protein 1C [K05367; EC 2.4.99.28]
IE4771_CH00996: serine-type D-Ala-D-Ala carboxypeptidase protein [K07258; EC 3.4.16.4]
IE4771_CH02261: serine-type D-Ala-D-Ala carboxypeptidase protein [K07258; EC 3.4.16.4]
IE4771_CH02474: serine-type D-Ala-D-Ala carboxypeptidase protein [K07258; EC 3.4.16.4]
cycM (IE4771_CH00151): cytochrome-c CycM [K08738]
IE4771_CH02762: cytochrome-c class 1 protein [K08738]
IE4771_PB00062: cytochrome-c protein [K08738]
IE4771_CH03172: N-acylglucosamine 2-epimerase protein [K18479; EC 5.3.1.31]

Modules complete in this genome
Valine/isoleucine biosynthesis, pyruvate => valine / 2-oxobutanoate => isoleucine (M00019)
Serine biosynthesis, glycerate-3P => serine (M00020)
Cysteine biosynthesis, serine => cysteine (M00021)
Shikimate pathway, phosphoenolpyruvate + erythrose-4P => chorismate (M00022)
Tryptophan biosynthesis, chorismate => tryptophan (M00023)
Phenylalanine biosynthesis, chorismate => phenylpyruvate => phenylalanine (M00024)
Tetrahydrofolate biosynthesis, GTP => THF (M00126)
Histidine biosynthesis, PRPP => histidine (M00026)
Ornithine biosynthesis, glutamate => ornithine (M00028)
Pyrimidine degradation, uracil => beta-alanine, thymine => 3-aminoisobutanoate (M00046)
De novo purine biosynthesis, PRPP + glutamine => IMP (M00048)
Adenine ribonucleotide biosynthesis, IMP => ADP,ATP (M00049)
Guanine ribonucleotide biosynthesis, IMP => GDP,GTP (M00050)
Pyrimidine ribonucleotide biosynthesis, UMP => UDP/UTP,CDP/CTP (M00052)
Cytochrome c oxidase, cbb3-type (M00156)
Polyamine biosynthesis, arginine => ornithine => putrescine (M00134)
Deoxyribonucleotide biosynthesis, ADP/GDP/CDP/UDP => dATP/dGTP/dCTP/dUTP (M00053)
Tyrosine biosynthesis, chorismate => arogenate => tyrosine (M00040)
beta-Oxidation, acyl-CoA synthesis (M00086)
Glucuronate degradation, glucuronate => pyruvate + glyceraldehyde-3P (M00061)
C1-unit interconversion, prokaryotes (M00140)
Cytochrome bd ubiquinol oxidase (M00153)
Tyrosine degradation, tyrosine => homogentisate (M00044)
Histidine degradation, histidine => N-formiminoglutamate => glutamate (M00045)
NADH:quinone oxidoreductase, prokaryotes (M00144)
Succinate dehydrogenase, prokaryotes (M00149)
Citrate cycle, first carbon oxidation, oxaloacetate => 2-oxoglutarate (M00010)
Citrate cycle, second carbon oxidation, 2-oxoglutarate => oxaloacetate (M00011)
Glyoxylate cycle (M00012)
Glycolysis, core module involving three-carbon compounds (M00002)
Gluconeogenesis, oxaloacetate => fructose-6P (M00003)
Pentose phosphate pathway (Pentose phosphate cycle) (M00004)
PRPP biosynthesis, ribose-5P => PRPP (M00005)
Pentose phosphate pathway, oxidative phase, glucose-6P => ribulose-5P (M00006)
NAD biosynthesis, aspartate => quinolinate => NAD (M00115)
Glutathione biosynthesis, glutamate => glutathione (M00118)
Pentose phosphate pathway, non-oxidative phase, fructose-6P => ribose-5P (M00007)
Entner-Doudoroff pathway, glucose-6P => glyceraldehyde-3P + pyruvate (M00008)
Citrate cycle (TCA cycle, Krebs cycle) (M00009)
Proline biosynthesis, glutamate => proline (M00015)
Lysine biosynthesis, succinyl-DAP pathway, aspartate => lysine (M00016)
Threonine biosynthesis, aspartate => homoserine => threonine (M00018)
Coenzyme A biosynthesis, pantothenate => CoA (M00120)
Propanoyl-CoA metabolism, propanoyl-CoA => succinyl-CoA (M00741)
Cytochrome bc1 complex respiratory unit (M00151)
Cytochrome c oxidase, prokaryotes (M00155)
UDP-Glc biosynthesis, Glc => UDP-Glc (M00549)
Galactonate degradation, De Ley-Doudoroff pathway, galactonate => glycerate-3P (M00552)
Betaine biosynthesis, choline => betaine (M00555)
Glycine cleavage system (M00621)
Cytochrome o ubiquinol oxidase (M00417)
Assimilatory nitrate reduction, nitrate => ammonia (M00531)
Trehalose biosynthesis, D-glucose-1P => trehalose (M00565)
Isoleucine biosynthesis, threonine => 2-oxobutanoate => isoleucine (M00570)
F-type ATPase, prokaryotes and chloroplasts (M00157)
Leucine biosynthesis, 2-oxoisovalerate => 2-oxoisocaproate (M00432)
Fatty acid biosynthesis, initiation (M00082)
Fatty acid biosynthesis, elongation (M00083)
CAM (Crassulacean acid metabolism), dark (M00168)
Pyruvate oxidation, pyruvate => acetyl-CoA (M00307)
Phosphatidylcholine (PC) biosynthesis, PE => PC (M00091)
Phosphatidylethanolamine (PE) biosynthesis, PA => PS => PE (M00093)
CAM (Crassulacean acid metabolism), light (M00169)
Nitrogen fixation, nitrogen => ammonia (M00175)
Arginine biosynthesis, ornithine => arginine (M00844)
Glycogen degradation, glycogen => glucose-6P (M00855)
dTDP-L-Rha biosynthesis, Glc-1P => dTDP-L-Rha (M00793)
Glycogen biosynthesis, glucose-1P => glycogen/starch (M00854)
Lipoic acid biosynthesis, plants and bacteria, octanoyl-ACP => dihydrolipoyl-E2/H (M00881)
Molybdenum cofactor biosynthesis, GTP => molybdenum cofactor (M00880)
Pyrimidine deoxyribonucleotide biosynthesis, UDP => dTTP (M00938)
Proline degradation, proline => glutamate (M00970)
Guanine ribonucleotide degradation, GMP => Urate (M00959)
Cobalamin biosynthesis, aerobic, uroporphyrinogen III => precorrin 2 => cobyrinate a,c-diamide (M00925)
UDP-GlcNAc biosynthesis, prokaryotes, Fru-6P => UDP-GlcNAc (M00909)
Adenine ribonucleotide degradation, AMP => Urate (M00958)
Ectoine degradation, ectoine => aspartate (M00919)
Thiamine salvage pathway, HMP/HET => TMP (M00899)
UDP-MurNAc biosynthesis, Fru-6P => UDP-MurNAc (M00995)
GDP-L-Fuc biosynthesis, GDP-Man => GDP-L-Fuc (M01016)
PreQ1 biosynthesis, GTP => 7-Aminomethyl-7-deazaguanine (M00988)
UDP-Xyl/L-Ara biosynthesis, UDP-Glc => UDP-Xyl => UDP-L-Ala (M00997)
UDP-GlcA/GalA biosynthesis, UDP-Glc => UDP-GlcA => UDP-GalA (M00999)
UDP-QuiNAc biosynthesis, UDP-GlcNAc => UDP-QuiNAc (M01009)

Related pathways
Glycolysis / Gluconeogenesis; Citrate cycle (TCA cycle); Pentose phosphate pathway; Pentose and glucuronate interconversions; Fructose and mannose metabolism; Galactose metabolism; Ascorbate and aldarate metabolism; Fatty acid biosynthesis; Fatty acid degradation; Ubiquinone and other terpenoid-quinone biosynthesis; Oxidative phosphorylation; Arginine biosynthesis; Purine metabolism; Pyrimidine metabolism; Alanine, aspartate and glutamate metabolism; Glycine, serine and threonine metabolism; Monobactam biosynthesis; Cysteine and methionine metabolism; Valine, leucine and isoleucine degradation; Valine, leucine and isoleucine biosynthesis; Lysine biosynthesis; Lysine degradation; Penicillin and cephalosporin biosynthesis; Arginine and proline metabolism; Carbapenem biosynthesis; Histidine metabolism; Tyrosine metabolism; Phenylalanine metabolism; Chlorocyclohexane and chlorobenzene degradation; Benzoate degradation; Fluorobenzoate degradation; Tryptophan metabolism; Phenylalanine, tyrosine and tryptophan biosynthesis; Novobiocin biosynthesis; beta-Alanine metabolism; Taurine and hypotaurine metabolism; Phosphonate and phosphinate metabolism; Selenocompound metabolism; Cyanoamino acid metabolism; D-Amino acid metabolism; Glutathione metabolism; Starch and sucrose metabolism; Other glycan degradation; Amino sugar and nucleotide sugar metabolism; Streptomycin biosynthesis; Polyketide sugar unit biosynthesis; Acarbose and validamycin biosynthesis; Lipopolysaccharide biosynthesis; O-Antigen nucleotide sugar biosynthesis; Exopolysaccharide biosynthesis; Peptidoglycan biosynthesis; Teichoic acid biosynthesis; Glycerolipid metabolism; Inositol phosphate metabolism; Glycerophospholipid metabolism; Sphingolipid metabolism; Pyruvate metabolism; Xylene degradation; Toluene degradation; Chloroalkane and chloroalkene degradation; Naphthalene degradation; Aminobenzoate degradation; Glyoxylate and dicarboxylate metabolism; Nitrotoluene degradation; Propanoate metabolism; Styrene degradation; Butanoate metabolism; C5-Branched dibasic acid metabolism; One carbon pool by folate; Methane metabolism; Thiamine metabolism; Riboflavin metabolism; Vitamin B6 metabolism; Nicotinate and nicotinamide metabolism; Pantothenate and CoA biosynthesis; Biotin metabolism; Lipoic acid metabolism; Folate biosynthesis; Atrazine degradation; Porphyrin metabolism; Terpenoid backbone biosynthesis; Limonene degradation; Carotenoid biosynthesis; Pinene, camphor and geraniol degradation; Nitrogen metabolism; Sulfur metabolism; Caprolactam degradation; Degradation of flavonoids; Biosynthesis of various alkaloids; Biosynthesis of various other secondary metabolites; Biosynthesis of various plant secondary metabolites; Biosynthesis of unsaturated fatty acids
